Bifidobacterium_35 (cgj-tang/MAMBO_MCMC_run): Terpenoid backbone biosynthesis
Organism: an organism or community that the file does not name
12 reactions and 7 genes.
The model file names no subsystems; reactions are grouped by the subsystem or pathway that their identifiers have in BiGG, VMH, KEGG or MetaCyc, so a group may be only a fragment of its pathway.

- NADPH + H+ + 1-Hydroxy-2-methyl-2-butenyl 4-diphosphate → H2O + NADP + Isopentenyldiphosphate in the cytosol_0. isopentenyl-diphosphate:NAD(P)+ oxidoreductase (EC 1.17.1.2), encoded by kb|g.26897.CDS.881.
- Isopentenyldiphosphate + Farnesyldiphosphate → PPi + Geranylgeranyl diphosphate in the cytosol_0. trans,trans-Farnesyl-diphosphate:isopentenyl-diphosphate (EC 2.5.1.29), encoded by kb|g.26897.CDS.41.
- 7 Isopentenyldiphosphate + trans,trans,cis-Geranylgeranyl diphosphate → 7 PPi + Bactoprenyl diphosphate in the cytosol_0. di-trans,poly-cis-Decaprenyl-diphosphate:isopentenyl-diphosphate (EC 2.5.1.31), encoded by kb|g.26897.CDS.361.
- Isopentenyldiphosphate + Geranyldiphosphate → PPi + Farnesyldiphosphate in the cytosol_0. Geranyl-diphosphate:isopentenyl-diphosphate geranyltrans-transferase (EC 2.5.1.10), encoded by (kb|g.26897.CDS.41) and (kb|g.26897.CDS.41) and unknown gene and (kb|g.26897.CDS.41).
- Isopentenyldiphosphate + DMAPP → PPi + Geranyldiphosphate in the cytosol_0. Dimethylallyl-diphosphate:isopentenyl-diphosphate (EC 2.5.1.1), encoded by (kb|g.26897.CDS.41) and (kb|g.26897.CDS.41) and unknown gene and (kb|g.26897.CDS.41).
- NADPH + H+ + 1-Hydroxy-2-methyl-2-butenyl 4-diphosphate → H2O + NADP + DMAPP in the cytosol_0. dimethyallyl diphosphate:NADP+ oxidoreductase (EC 1.17.1.2), encoded by kb|g.26897.CDS.881.
- NADP + 2-C-methyl-D-erythritol4-phosphate ⇌ NADPH + H+ + 1-deoxy-D-xylulose5-phosphate in the cytosol_0. 1-Deoxy-D-xylulose-5-phosphate isomeroreductase (EC 1.1.1.267), encoded by kb|g.26897.CDS.188.
- NADH + H+ + 1-Hydroxy-2-methyl-2-butenyl 4-diphosphate → H2O + NAD + Isopentenyldiphosphate in the cytosol_0. 1-hydroxy-2-methyl-2-(E)-butenyl 4-diphosphate reductase (ipdp) (EC 1.17.1.2), encoded by kb|g.26897.CDS.881.
- NADH + H+ + 1-Hydroxy-2-methyl-2-butenyl 4-diphosphate → H2O + NAD + DMAPP in the cytosol_0. 1-hydroxy-2-methyl-2-(E)-butenyl 4-diphosphate reductase (dmpp) (EC 1.17.1.2), encoded by kb|g.26897.CDS.881.
- CTP + 2-C-methyl-D-erythritol4-phosphate ⇌ PPi + 4--cytidine5-diphospho-2-C-methyl-D-erythritol in the cytosol_0. CTP: 2-C-Methyl-D-erythritol 4-phosphate cytidylyltransferase (EC 2.7.7.60), encoded by kb|g.26897.CDS.601.
- ATP + 4--cytidine5-diphospho-2-C-methyl-D-erythritol ⇌ ADP + 2-phospho-4--cytidine5-diphospho-2-C-methyl-D-erythritol in the cytosol_0. ATP: 4-(Cytidine 5'-diphospho)-2-C-methyl-D-erythritol (EC 2.7.1.148), encoded by kb|g.26897.CDS.1199.
- 2-phospho-4--cytidine5-diphospho-2-C-methyl-D-erythritol ⇌ CMP + 2-C-methyl-D-erythritol2-4-cyclodiphosphate in the cytosol_0. 2-Phospho-4-(cytidine 5'-diphospho)-2-C-methyl-D-erythritol (EC 4.6.1.12), encoded by kb|g.26897.CDS.1059.

Genes: kb|g.26897.CDS.1059, kb|g.26897.CDS.41, kb|g.26897.CDS.1199, kb|g.26897.CDS.361, kb|g.26897.CDS.881, kb|g.26897.CDS.188, kb|g.26897.CDS.601